Pyruvate metabolism in Eggerthella lenta
Subsystem of 84112.3 (emmamglass/PATHGENN), a genome-scale metabolic model of Eggerthella lenta. It holds 11 reactions and 16 genes.
The model file names no subsystems; reactions are grouped by the subsystem or pathway that their identifiers have in BiGG, VMH, KEGG or MetaCyc, so a group may be only a fragment of its pathway.
Identifiers like spiu:SPICUR_03650 are KEGG genes, often of other species, which seem to stand in for this genome's matching genes.

reaction | equation | compartment | EC | gene rule | PMID
rxn35452_c: L-Lactate Dehydrogenase (Ferricytochrome) | L-Lactate + 2 Cytochrome c3+ <-> Pyruvate + 2 H+ + 2 Cytochrome c2+ | cytosol | 1.1.2.3 | spiu:SPICUR_03650 | -
rxn01667_c: NTP:pyruvate O2-phosphotransferase | NTP + Pyruvate <-> NDP + Phosphoenolpyruvate + H+ | cytosol | 2.7.1.40 | ele:Elen_1115 | -
rxn32421_c: Phosphoenolpyruvate Carboxylase | H2O + CO2 + Phosphoenolpyruvate <-> Phosphate + Oxaloacetate + H+ | cytosol | 4.1.1.31 | ele:Elen_2973 | -
rxn00162_c: Oxaloacetate Carboxy-Lyase (Pyruvate-Forming) | Oxaloacetate + H+ -> CO2 + Pyruvate | cytosol | 1.1.1.38, 1.1.1.40, 4.1.1.112 | ele:Elen_2542 | -
rxn20655_c: Ppdk | ATP + Phosphate + Pyruvate -> PPi + AMP + Phosphoenolpyruvate + 2 H+ | cytosol | 2.7.9.1 | ele:Elen_1387 | -
rxn38132_c: (R)-S-Lactoylglutathione methylglyoxal-lyase (isomerizing) | (R)-S-Lactoylglutathione <-> GSH + 2-Oxopropanal | cytosol | 4.4.1.5 | bme:BMEI0164 or cpor:BED41_12395 or ele:Elen_2217 | -
rxn33079_c: Glyoxalase Ii | H2O + (R)-S-Lactoylglutathione <-> GSH + H+ + D-Lactate | cytosol | 3.1.2.6 | scd:Spica_1159 or ele:Elen_2719 | -
rxn08659_c: (R)-Lactate Hydro-Lyase | 2-Oxopropanal + H2O -> D-Lactate + H+ | cytosol | 4.2.1.130 | amyc:CU254_23335 | -
rxn34196_c: Acylphosphatase | H2O + Acetylphosphate -> Phosphate + Acetate + H+ | cytosol | 3.6.1.7 | tna:CTN_1147 | -
rxn32413_c: ATP:acetate adenylyltransferase | ATP + Acetate -> Acetyl adenylate + PPi | cytosol | 6.2.1.1 | rch:RUM_09930 or ele:Elen_1708 or ele:Elen_1701 or ele:Elen_0706 | -
rxn33484_c: Acetyl Adenylate:Coa Acetyltransferase | CoA + Acetyl adenylate <-> AMP + Acetyl-CoA + H+ | cytosol | 6.2.1.1 | rch:RUM_09930 or ele:Elen_1708 or ele:Elen_1701 or ele:Elen_0706 | -